Pathway: Ribosome biogenesis in eukaryotes - Klebsiella pneumoniae subsp. pneumoniae KPR0928
KEGG pathway kpq03008
Organism: Klebsiella pneumoniae subsp. pneumoniae KPR0928 (Prokaryotes > Bacteria > Enterobacteria > Klebsiella)
Projected from a reference pathway through KEGG orthologs, so not all of it need apply to this organism.
Class: Genetic Information Processing > Translation

## Genes
rnc (KPR0928_19360): ribonuclease III [K03685; EC 3.1.26.3]
KPR0928_02105: oligoribonuclease [K13288; EC 3.1.-.-]
